MegaModel for ASV01255;seqs=8684;samples=88 from 1 members (ModelSEED/MicrobiomeNotebooks): Methylglyoxal Metabolism
Organism: an organism or community that the file does not name
3 reactions and 3 genes.
The model file names no subsystems; reactions are grouped by the subsystem or pathway that their identifiers have in BiGG, VMH, KEGG or MetaCyc, so a group may be only a fragment of its pathway.

1. Methylglyoxal Synthase, EC 4.2.3.3
   Dihydroxyacetone phosphate => methylglyoxal + phosphate  (cytosol)
   Genes: NSB1T_RS27250

2. Lactoylglutathione Lyase, EC 4.4.1.5
   methylglyoxal + Reduced glutathione => (R)-S-lactoylglutathionate(1-)  (cytosol)
   Genes: NSB1T_RS19270

3. Hydroxyacylglutathione Hydrolase, EC 3.1.2.6
   (R)-S-lactoylglutathionate(1-) + H2O => Reduced glutathione + H+ + D-lactate  (cytosol)
   Genes: NSB1T_RS23130

Genes: NSB1T_RS23130, NSB1T_RS19270, NSB1T_RS27250